One subsystem of Clostridium_tyrobutyricum_UC7086_SEED_model (marcelo-nd/bacarena_DF), a genome-scale metabolic model of Clostridium tyrobutyricum UC7086: 3 reactions and 5 genes.
The model file names no subsystems; reactions are grouped by the subsystem or pathway that their identifiers have in BiGG, VMH, KEGG or MetaCyc, so a group may be only a fragment of its pathway.

reaction | equation | compartment | EC | gene rule | PMID
ATP:D-fructose-6-phosphate 1-phosphotransferase | ATP + D-fructose-6-phosphate <-> ADP + H+ + D-fructose-1,6-bisphosphate | cytosol_0 | 2.7.1.11 | fig|1212547.3.peg.1476 or fig|1212547.3.peg.2918 | -
D-Fructose-1,6-bisphosphate 1-phosphohydrolase | H2O + D-fructose-1,6-bisphosphate -> Phosphate + D-fructose-6-phosphate | cytosol_0 | 3.1.3.11 | fig|1212547.3.peg.544 or fig|1212547.3.peg.317 | -
D fructose 1 6 bisphosphate D glyceraldehyde 3 phosphate lyase glycerone phosphate forming | D-fructose-1,6-bisphosphate <-> Glycerone-phosphate + Glyceraldehyde3-phosphate | cytosol_0 | 4.1.2.13 | fig|1212547.3.peg.2737 | -

Genes: fig|1212547.3.peg.1476, fig|1212547.3.peg.2918, fig|1212547.3.peg.544, fig|1212547.3.peg.317, fig|1212547.3.peg.2737

Subsystem: Methane metabolism